A KEGG organism pathway
Organism: Lonchura striata (white-rumped munia) (Eukaryotes > Animals > Birds > Passeriformes) (part 1 of 2)
Derived from the reference map by orthology, which does not show that the pathway is active here.

## Reaction sequence 1
(1) Acetyl-[acyl-carrier protein] + Malonyl-[acyl-carrier protein] => Acetoacetyl-[acp]. Acetyl-[acyl-carrier protein] + Malonyl-[acyl-carrier protein] <=> Acetoacetyl-[acp] + CO2 + Acyl-carrier protein (R04355, EC 2.3.1.179, 2.3.1.85). Catalysed by fatty acid synthase, animal type: FASN (110472404); 3-oxoacyl-[acyl-carrier-protein] synthase II: OXSM (110473731).
(2) Acetoacetyl-[acp] => (3R)-3-Hydroxybutanoyl-[acyl-carrier protein]. (3R)-3-Hydroxybutanoyl-[acyl-carrier protein] + NADP+ <=> Acetoacetyl-[acp] + NADPH + H+ (R04533, EC 2.3.1.85, 1.1.1.-). Catalysed by fatty acid synthase, animal type: FASN; carbonyl reductase 4 / 3-oxoacyl-[acyl-carrier protein] reductase beta subunit: CBR4 (110467591).
(3) (3R)-3-Hydroxybutanoyl-[acyl-carrier protein] => But-2-enoyl-[acyl-carrier protein]. (3R)-3-Hydroxybutanoyl-[acyl-carrier protein] <=> But-2-enoyl-[acyl-carrier protein] + H2O (R04428, EC 2.3.1.85, 4.2.1.-). Catalysed by fatty acid synthase, animal type: FASN; 3-hydroxyacyl-thioester dehydratase, animal type: HTD2 (110472415).
(4) But-2-enoyl-[acyl-carrier protein] => Butyryl-[acp]. Butyryl-[acp] + NADP+ <=> But-2-enoyl-[acyl-carrier protein] + NADPH + H+ (R04430, EC 2.3.1.85, 1.3.1.-). Catalysed by fatty acid synthase, animal type: FASN; mitochondrial enoyl-[acyl-carrier protein] reductase / trans-2-enoyl-CoA reductase: MECR (110469531).
(5) Butyryl-[acp] + Malonyl-[acyl-carrier protein] => 3-Oxohexanoyl-[acp]. Butyryl-[acp] + Malonyl-[acyl-carrier protein] <=> 3-Oxohexanoyl-[acp] + CO2 + Acyl-carrier protein (R04952, EC 2.3.1.179, 2.3.1.85). Catalysed by fatty acid synthase, animal type: FASN; 3-oxoacyl-[acyl-carrier-protein] synthase II: OXSM.
(6) 3-Oxohexanoyl-[acp] => (3R)-3-Hydroxyhexanoyl-[acyl-carrier protein]. (3R)-3-Hydroxyhexanoyl-[acyl-carrier protein] + NADP+ <=> 3-Oxohexanoyl-[acp] + NADPH + H+ (R04953, EC 2.3.1.85, 1.1.1.-). Catalysed by fatty acid synthase, animal type: FASN; carbonyl reductase 4 / 3-oxoacyl-[acyl-carrier protein] reductase beta subunit: CBR4.
(7) (3R)-3-Hydroxyhexanoyl-[acyl-carrier protein] => trans-Hex-2-enoyl-[acp]. (3R)-3-Hydroxyhexanoyl-[acyl-carrier protein] <=> trans-Hex-2-enoyl-[acp] + H2O (R04954, EC 2.3.1.85, 4.2.1.-). Catalysed by fatty acid synthase, animal type: FASN; 3-hydroxyacyl-thioester dehydratase, animal type: HTD2.
(8) trans-Hex-2-enoyl-[acp] => Hexanoyl-[acp]. Hexanoyl-[acp] + NADP+ <=> trans-Hex-2-enoyl-[acp] + NADPH + H+ (R04956, EC 2.3.1.85, 1.3.1.-). Catalysed by fatty acid synthase, animal type: FASN; mitochondrial enoyl-[acyl-carrier protein] reductase / trans-2-enoyl-CoA reductase: MECR.
(9) Hexanoyl-[acp] + Malonyl-[acyl-carrier protein] => 3-Oxooctanoyl-[acp]. Hexanoyl-[acp] + Malonyl-[acyl-carrier protein] <=> 3-Oxooctanoyl-[acp] + CO2 + Acyl-carrier protein (R04957, EC 2.3.1.179, 2.3.1.85). Catalysed by fatty acid synthase, animal type: FASN; 3-oxoacyl-[acyl-carrier-protein] synthase II: OXSM.
(10) 3-Oxooctanoyl-[acp] => (3R)-3-Hydroxyoctanoyl-[acyl-carrier protein]. (3R)-3-Hydroxyoctanoyl-[acyl-carrier protein] + NADP+ <=> 3-Oxooctanoyl-[acp] + NADPH + H+ (R04536, EC 2.3.1.85, 1.1.1.-). Catalysed by fatty acid synthase, animal type: FASN; carbonyl reductase 4 / 3-oxoacyl-[acyl-carrier protein] reductase beta subunit: CBR4.
(11) (3R)-3-Hydroxyoctanoyl-[acyl-carrier protein] => trans-Oct-2-enoyl-[acp]. (3R)-3-Hydroxyoctanoyl-[acyl-carrier protein] <=> trans-Oct-2-enoyl-[acp] + H2O (R04537, EC 2.3.1.85, 4.2.1.-). Catalysed by fatty acid synthase, animal type: FASN; 3-hydroxyacyl-thioester dehydratase, animal type: HTD2.
(12) trans-Oct-2-enoyl-[acp] => Octanoyl-[acp]. Octanoyl-[acp] + NADP+ <=> trans-Oct-2-enoyl-[acp] + NADPH + H+ (R04959, EC 2.3.1.85, 1.3.1.-). Catalysed by fatty acid synthase, animal type: FASN; mitochondrial enoyl-[acyl-carrier protein] reductase / trans-2-enoyl-CoA reductase: MECR.
(13) Octanoyl-[acp] + Malonyl-[acyl-carrier protein] => 3-Oxodecanoyl-[acp]. Octanoyl-[acp] + Malonyl-[acyl-carrier protein] <=> 3-Oxodecanoyl-[acp] + CO2 + Acyl-carrier protein (R04960, EC 2.3.1.179, 2.3.1.85). Catalysed by fatty acid synthase, animal type: FASN; 3-oxoacyl-[acyl-carrier-protein] synthase II: OXSM.
(14) 3-Oxodecanoyl-[acp] => (3R)-3-Hydroxydecanoyl-[acyl-carrier protein]. (3R)-3-Hydroxydecanoyl-[acyl-carrier protein] + NADP+ <=> 3-Oxodecanoyl-[acp] + NADPH (R04534, EC 2.3.1.85, 1.1.1.-). Catalysed by fatty acid synthase, animal type: FASN; carbonyl reductase 4 / 3-oxoacyl-[acyl-carrier protein] reductase beta subunit: CBR4.
(15) (3R)-3-Hydroxydecanoyl-[acyl-carrier protein] => trans-Dec-2-enoyl-[acp]. (3R)-3-Hydroxydecanoyl-[acyl-carrier protein] <=> trans-Dec-2-enoyl-[acp] + H2O (R04535, EC 2.3.1.85, 4.2.1.-). Catalysed by fatty acid synthase, animal type: FASN; 3-hydroxyacyl-thioester dehydratase, animal type: HTD2.
(16) trans-Dec-2-enoyl-[acp] => Decanoyl-[acp]. Decanoyl-[acp] + NADP+ <=> trans-Dec-2-enoyl-[acp] + NADPH + H+ (R04962, EC 2.3.1.85, 1.3.1.-). Catalysed by fatty acid synthase, animal type: FASN; mitochondrial enoyl-[acyl-carrier protein] reductase / trans-2-enoyl-CoA reductase: MECR.
(17) Decanoyl-[acp] + Malonyl-[acyl-carrier protein] => 3-Oxododecanoyl-[acp]. Decanoyl-[acp] + Malonyl-[acyl-carrier protein] <=> 3-Oxododecanoyl-[acp] + CO2 + Acyl-carrier protein (R04963, EC 2.3.1.179, 2.3.1.85). Catalysed by fatty acid synthase, animal type: FASN; 3-oxoacyl-[acyl-carrier-protein] synthase II: OXSM.
(18) 3-Oxododecanoyl-[acp] => (3R)-3-Hydroxydodecanoyl-[acyl-carrier protein]. (3R)-3-Hydroxydodecanoyl-[acyl-carrier protein] + NADP+ <=> 3-Oxododecanoyl-[acp] + NADPH + H+ (R04964, EC 2.3.1.85, 1.1.1.-). Catalysed by fatty acid synthase, animal type: FASN; carbonyl reductase 4 / 3-oxoacyl-[acyl-carrier protein] reductase beta subunit: CBR4.
(19) (3R)-3-Hydroxydodecanoyl-[acyl-carrier protein] => trans-Dodec-2-enoyl-[acp]. (3R)-3-Hydroxydodecanoyl-[acyl-carrier protein] <=> trans-Dodec-2-enoyl-[acp] + H2O (R04965, EC 2.3.1.85, 4.2.1.-). Catalysed by fatty acid synthase, animal type: FASN; 3-hydroxyacyl-thioester dehydratase, animal type: HTD2.
(20) trans-Dodec-2-enoyl-[acp] => Dodecanoyl-[acyl-carrier protein]. Dodecanoyl-[acyl-carrier protein] + NADP+ <=> trans-Dodec-2-enoyl-[acp] + NADPH + H+ (R04725, EC 2.3.1.85, 1.3.1.-). Catalysed by fatty acid synthase, animal type: FASN; mitochondrial enoyl-[acyl-carrier protein] reductase / trans-2-enoyl-CoA reductase: MECR.
(21) Dodecanoyl-[acyl-carrier protein] + Malonyl-[acyl-carrier protein] => 3-Oxotetradecanoyl-[acp]. Dodecanoyl-[acyl-carrier protein] + Malonyl-[acyl-carrier protein] <=> 3-Oxotetradecanoyl-[acp] + CO2 + Acyl-carrier protein (R04726, EC 2.3.1.179, 2.3.1.85). Catalysed by fatty acid synthase, animal type: FASN; 3-oxoacyl-[acyl-carrier-protein] synthase II: OXSM.
(22) 3-Oxotetradecanoyl-[acp] => (3R)-3-Hydroxytetradecanoyl-[acyl-carrier protein]. (3R)-3-Hydroxytetradecanoyl-[acyl-carrier protein] + NADP+ <=> 3-Oxotetradecanoyl-[acp] + NADPH + H+ (R04566, EC 2.3.1.85, 1.1.1.-). Catalysed by fatty acid synthase, animal type: FASN; carbonyl reductase 4 / 3-oxoacyl-[acyl-carrier protein] reductase beta subunit: CBR4.
(23) (3R)-3-Hydroxytetradecanoyl-[acyl-carrier protein] => trans-Tetradec-2-enoyl-[acp]. (3R)-3-Hydroxytetradecanoyl-[acyl-carrier protein] <=> trans-Tetradec-2-enoyl-[acp] + H2O (R04568, EC 2.3.1.85, 4.2.1.-). Catalysed by fatty acid synthase, animal type: FASN; 3-hydroxyacyl-thioester dehydratase, animal type: HTD2.
(24) trans-Tetradec-2-enoyl-[acp] => Tetradecanoyl-[acp]. Tetradecanoyl-[acp] + NADP+ <=> trans-Tetradec-2-enoyl-[acp] + NADPH + H+ (R04967, EC 2.3.1.85, 1.3.1.-). Catalysed by fatty acid synthase, animal type: FASN; mitochondrial enoyl-[acyl-carrier protein] reductase / trans-2-enoyl-CoA reductase: MECR.
(25) Tetradecanoyl-[acp] + Malonyl-[acyl-carrier protein] => 3-Oxohexadecanoyl-[acp]. Tetradecanoyl-[acp] + Malonyl-[acyl-carrier protein] <=> 3-Oxohexadecanoyl-[acp] + CO2 + Acyl-carrier protein (R04968, EC 2.3.1.179, 2.3.1.85). Catalysed by fatty acid synthase, animal type: FASN; 3-oxoacyl-[acyl-carrier-protein] synthase II: OXSM.
(26) 3-Oxohexadecanoyl-[acp] => (3R)-3-Hydroxypalmitoyl-[acyl-carrier protein]. (3R)-3-Hydroxypalmitoyl-[acyl-carrier protein] + NADP+ <=> 3-Oxohexadecanoyl-[acp] + NADPH + H+ (R04543, EC 2.3.1.85, 1.1.1.-). Catalysed by fatty acid synthase, animal type: FASN; carbonyl reductase 4 / 3-oxoacyl-[acyl-carrier protein] reductase beta subunit: CBR4.
(27) (3R)-3-Hydroxypalmitoyl-[acyl-carrier protein] => trans-Hexadec-2-enoyl-[acp]. (3R)-3-Hydroxypalmitoyl-[acyl-carrier protein] <=> trans-Hexadec-2-enoyl-[acp] + H2O (R04544, EC 2.3.1.85, 4.2.1.-). Catalysed by fatty acid synthase, animal type: FASN; 3-hydroxyacyl-thioester dehydratase, animal type: HTD2.
(28) trans-Hexadec-2-enoyl-[acp] => Hexadecanoyl-[acp]. Hexadecanoyl-[acp] + NADP+ <=> trans-Hexadec-2-enoyl-[acp] + NADPH + H+ (R04970, EC 2.3.1.85, 1.3.1.-). Catalysed by fatty acid synthase, animal type: FASN; mitochondrial enoyl-[acyl-carrier protein] reductase / trans-2-enoyl-CoA reductase: MECR.

## Reaction sequence 2
(1) Palmitoyl-CoA => trans-Hexadec-2-enoyl-CoA. Palmitoyl-CoA + FAD <=> trans-Hexadec-2-enoyl-CoA + FADH2 (R01279, EC 1.3.3.6, 1.3.8.7, 1.3.8.8, 1.3.8.9). Catalysed by acyl-CoA oxidase: ACOX1 (110476585), ACOX3 (110481907); acyl-CoA dehydrogenase: ACADM (110477130), 110481226; long-chain-acyl-CoA dehydrogenase: ACADL (110471675); very long chain acyl-CoA dehydrogenase: ACADVL (110482134).
(2) trans-Hexadec-2-enoyl-CoA <=> (S)-3-Hydroxyhexadecanoyl-CoA. (S)-3-Hydroxyhexadecanoyl-CoA <=> trans-Hexadec-2-enoyl-CoA + H2O (R04738, EC 4.2.1.17). Catalysed by enoyl-CoA hydratase: ECHS1 (110474016); enoyl-CoA hydratase / 3-hydroxyacyl-CoA dehydrogenase / 3,2-trans-enoyl-CoA isomerase: EHHADH (110474075); enoyl-CoA hydratase / long-chain 3-hydroxyacyl-CoA dehydrogenase: HADHA (110478445).
(3) (S)-3-Hydroxyhexadecanoyl-CoA <=> 3-Oxopalmitoyl-CoA. (S)-3-Hydroxyhexadecanoyl-CoA + NAD+ <=> 3-Oxopalmitoyl-CoA + NADH + H+ (R04737, EC 1.1.1.211, 1.1.1.35). Catalysed by 3-hydroxyacyl-CoA dehydrogenase: HADH (110468006); enoyl-CoA hydratase / 3-hydroxyacyl-CoA dehydrogenase / 3,2-trans-enoyl-CoA isomerase: EHHADH; enoyl-CoA hydratase / long-chain 3-hydroxyacyl-CoA dehydrogenase: HADHA.
(4) 3-Oxopalmitoyl-CoA <=> Tetradecanoyl-CoA + Acetyl-CoA. Tetradecanoyl-CoA + Acetyl-CoA <=> CoA + 3-Oxopalmitoyl-CoA (R03991, EC 2.3.1.16). Catalysed by acetyl-CoA acyltransferase 2: ACAA2 (110478717); acetyl-CoA acyltransferase: HADHB (110478449); acetyl-CoA acyltransferase 1: ACAA1 (110484539).
(5) Tetradecanoyl-CoA => trans-Tetradec-2-enoyl-CoA. Tetradecanoyl-CoA + FAD <=> trans-Tetradec-2-enoyl-CoA + FADH2 (R03990, EC 1.3.3.6, 1.3.8.7, 1.3.8.8, 1.3.8.9). Catalysed by acyl-CoA oxidase: ACOX1, ACOX3; acyl-CoA dehydrogenase: ACADM, 110481226; long-chain-acyl-CoA dehydrogenase: ACADL; very long chain acyl-CoA dehydrogenase: ACADVL.
(6) trans-Tetradec-2-enoyl-CoA <=> (S)-3-Hydroxytetradecanoyl-CoA. (S)-3-Hydroxytetradecanoyl-CoA <=> trans-Tetradec-2-enoyl-CoA + H2O (R04740, EC 4.2.1.17). Catalysed by enoyl-CoA hydratase: ECHS1; enoyl-CoA hydratase / 3-hydroxyacyl-CoA dehydrogenase / 3,2-trans-enoyl-CoA isomerase: EHHADH; enoyl-CoA hydratase / long-chain 3-hydroxyacyl-CoA dehydrogenase: HADHA.
(7) (S)-3-Hydroxytetradecanoyl-CoA <=> 3-Oxotetradecanoyl-CoA. (S)-3-Hydroxytetradecanoyl-CoA + NAD+ <=> 3-Oxotetradecanoyl-CoA + NADH (R04739, EC 1.1.1.211, 1.1.1.35). Catalysed by 3-hydroxyacyl-CoA dehydrogenase: HADH; enoyl-CoA hydratase / 3-hydroxyacyl-CoA dehydrogenase / 3,2-trans-enoyl-CoA isomerase: EHHADH; enoyl-CoA hydratase / long-chain 3-hydroxyacyl-CoA dehydrogenase: HADHA.
(8) 3-Oxotetradecanoyl-CoA <=> Lauroyl-CoA + Acetyl-CoA. Lauroyl-CoA + Acetyl-CoA <=> CoA + 3-Oxotetradecanoyl-CoA (R03858, EC 2.3.1.16). Catalysed by acetyl-CoA acyltransferase 2: ACAA2; acetyl-CoA acyltransferase: HADHB; acetyl-CoA acyltransferase 1: ACAA1.
(9) Lauroyl-CoA => 2-trans-Dodecenoyl-CoA. Lauroyl-CoA + FAD <=> 2-trans-Dodecenoyl-CoA + FADH2 (R03857, EC 1.3.3.6, 1.3.8.7, 1.3.8.8). Catalysed by acyl-CoA oxidase: ACOX1, ACOX3; acyl-CoA dehydrogenase: ACADM, 110481226; long-chain-acyl-CoA dehydrogenase: ACADL.
(10) 2-trans-Dodecenoyl-CoA <=> (S)-3-Hydroxydodecanoyl-CoA. (S)-3-Hydroxydodecanoyl-CoA <=> 2-trans-Dodecenoyl-CoA + H2O (R04170, EC 4.2.1.17). Catalysed by enoyl-CoA hydratase: ECHS1; enoyl-CoA hydratase / 3-hydroxyacyl-CoA dehydrogenase / 3,2-trans-enoyl-CoA isomerase: EHHADH; enoyl-CoA hydratase / long-chain 3-hydroxyacyl-CoA dehydrogenase: HADHA.
(11) (S)-3-Hydroxydodecanoyl-CoA <=> 3-Oxododecanoyl-CoA. (S)-3-Hydroxydodecanoyl-CoA + NAD+ <=> 3-Oxododecanoyl-CoA + NADH + H+ (R04741, EC 1.1.1.211, 1.1.1.35). Catalysed by 3-hydroxyacyl-CoA dehydrogenase: HADH; enoyl-CoA hydratase / 3-hydroxyacyl-CoA dehydrogenase / 3,2-trans-enoyl-CoA isomerase: EHHADH; enoyl-CoA hydratase / long-chain 3-hydroxyacyl-CoA dehydrogenase: HADHA.
(12) 3-Oxododecanoyl-CoA <=> Decanoyl-CoA + Acetyl-CoA. Decanoyl-CoA + Acetyl-CoA <=> CoA + 3-Oxododecanoyl-CoA (R04742, EC 2.3.1.16). Catalysed by acetyl-CoA acyltransferase 2: ACAA2; acetyl-CoA acyltransferase: HADHB; acetyl-CoA acyltransferase 1: ACAA1.
(13) Decanoyl-CoA => trans-Dec-2-enoyl-CoA. Decanoyl-CoA + FAD <=> trans-Dec-2-enoyl-CoA + FADH2 (R04754, EC 1.3.3.6, 1.3.8.7, 1.3.8.8). Catalysed by acyl-CoA oxidase: ACOX1, ACOX3; acyl-CoA dehydrogenase: ACADM, 110481226; long-chain-acyl-CoA dehydrogenase: ACADL.
(14) trans-Dec-2-enoyl-CoA <=> (S)-Hydroxydecanoyl-CoA. (S)-Hydroxydecanoyl-CoA <=> trans-Dec-2-enoyl-CoA + H2O (R04744, EC 4.2.1.17). Catalysed by enoyl-CoA hydratase: ECHS1; enoyl-CoA hydratase / 3-hydroxyacyl-CoA dehydrogenase / 3,2-trans-enoyl-CoA isomerase: EHHADH; enoyl-CoA hydratase / long-chain 3-hydroxyacyl-CoA dehydrogenase: HADHA.
(15) (S)-Hydroxydecanoyl-CoA <=> 3-Oxodecanoyl-CoA. (S)-Hydroxydecanoyl-CoA + NAD+ <=> 3-Oxodecanoyl-CoA + NADH + H+ (R04743, EC 1.1.1.211, 1.1.1.35). Catalysed by 3-hydroxyacyl-CoA dehydrogenase: HADH; enoyl-CoA hydratase / 3-hydroxyacyl-CoA dehydrogenase / 3,2-trans-enoyl-CoA isomerase: EHHADH; enoyl-CoA hydratase / long-chain 3-hydroxyacyl-CoA dehydrogenase: HADHA.
(16) 3-Oxodecanoyl-CoA <=> Octanoyl-CoA + Acetyl-CoA. Octanoyl-CoA + Acetyl-CoA <=> CoA + 3-Oxodecanoyl-CoA (R03778, EC 2.3.1.16). Catalysed by acetyl-CoA acyltransferase 2: ACAA2; acetyl-CoA acyltransferase: HADHB; acetyl-CoA acyltransferase 1: ACAA1.
(17) Octanoyl-CoA => trans-Oct-2-enoyl-CoA. Octanoyl-CoA + FAD <=> trans-Oct-2-enoyl-CoA + FADH2 (R03777, EC 1.3.3.6, 1.3.8.7, 1.3.8.8). Catalysed by acyl-CoA oxidase: ACOX1, ACOX3; acyl-CoA dehydrogenase: ACADM, 110481226; long-chain-acyl-CoA dehydrogenase: ACADL.
(18) trans-Oct-2-enoyl-CoA <=> (S)-3-Hydroxyoctanoyl-CoA. (S)-3-Hydroxyoctanoyl-CoA <=> trans-Oct-2-enoyl-CoA + H2O (R04746, EC 4.2.1.17). Catalysed by enoyl-CoA hydratase: ECHS1; enoyl-CoA hydratase / 3-hydroxyacyl-CoA dehydrogenase / 3,2-trans-enoyl-CoA isomerase: EHHADH; enoyl-CoA hydratase / long-chain 3-hydroxyacyl-CoA dehydrogenase: HADHA.
(19) (S)-3-Hydroxyoctanoyl-CoA <=> 3-Oxooctanoyl-CoA. (S)-3-Hydroxyoctanoyl-CoA + NAD+ <=> 3-Oxooctanoyl-CoA + NADH + H+ (R04745, EC 1.1.1.211, 1.1.1.35). Catalysed by 3-hydroxyacyl-CoA dehydrogenase: HADH; enoyl-CoA hydratase / 3-hydroxyacyl-CoA dehydrogenase / 3,2-trans-enoyl-CoA isomerase: EHHADH; enoyl-CoA hydratase / long-chain 3-hydroxyacyl-CoA dehydrogenase: HADHA.
(20) 3-Oxooctanoyl-CoA <=> Hexanoyl-CoA + Acetyl-CoA. Hexanoyl-CoA + Acetyl-CoA <=> CoA + 3-Oxooctanoyl-CoA (R04747, EC 2.3.1.16). Catalysed by acetyl-CoA acyltransferase 2: ACAA2; acetyl-CoA acyltransferase: HADHB; acetyl-CoA acyltransferase 1: ACAA1.
(21) Hexanoyl-CoA => trans-Hex-2-enoyl-CoA. Hexanoyl-CoA + FAD <=> trans-Hex-2-enoyl-CoA + FADH2 (R04751, EC 1.3.3.6, 1.3.8.1, 1.3.8.5, 1.3.8.7, 1.3.8.8). Catalysed by acyl-CoA oxidase: ACOX1, ACOX3; butyryl-CoA dehydrogenase: ACADS (110481348); acyl-CoA dehydrogenase: ACADM, 110481226; long-chain-acyl-CoA dehydrogenase: ACADL; short-chain 2-methylacyl-CoA dehydrogenase: ACADSB (110468433).
(22) trans-Hex-2-enoyl-CoA <=> (S)-Hydroxyhexanoyl-CoA. (S)-Hydroxyhexanoyl-CoA <=> trans-Hex-2-enoyl-CoA + H2O (R04749, EC 4.2.1.17). Catalysed by enoyl-CoA hydratase: ECHS1; enoyl-CoA hydratase / 3-hydroxyacyl-CoA dehydrogenase / 3,2-trans-enoyl-CoA isomerase: EHHADH; enoyl-CoA hydratase / long-chain 3-hydroxyacyl-CoA dehydrogenase: HADHA.
(23) (S)-Hydroxyhexanoyl-CoA <=> 3-Oxohexanoyl-CoA. (S)-Hydroxyhexanoyl-CoA + NAD+ <=> 3-Oxohexanoyl-CoA + NADH + H+ (R04748, EC 1.1.1.211, 1.1.1.35). Catalysed by 3-hydroxyacyl-CoA dehydrogenase: HADH; enoyl-CoA hydratase / 3-hydroxyacyl-CoA dehydrogenase / 3,2-trans-enoyl-CoA isomerase: EHHADH; enoyl-CoA hydratase / long-chain 3-hydroxyacyl-CoA dehydrogenase: HADHA.

The pathway described above: Fatty acid metabolism - Lonchura striata (white-rumped munia)
KEGG pathway lsr01212
Class: Pathway map
